A KEGG organism pathway
Organism: Rhizobium sophoriradicis CC511 (Prokaryotes > Bacteria > Alphaproteobacteria > Hyphomicrobiales)
The steps and any description are KEGG's general ones. This genome's genes are matched to them by orthology.
Only part of this genome's gene assignments is listed here. (part 1 of 3)

Reaction sequence 1 (genes listed for only part of it)
Step 1: 5-Phospho-alpha-D-ribose 1-diphosphate + L-Glutamine <=> 5-Phosphoribosylamine. 5-Phosphoribosylamine + Diphosphate + L-Glutamate <=> L-Glutamine + 5-Phospho-alpha-D-ribose 1-diphosphate + H2O (R01072, EC 2.4.2.14). Catalysed by amidophosphoribosyltransferase: purF (N2597_05575).
Step 2: 5-Phosphoribosylamine <=> 5'-Phosphoribosylglycinamide. Reaction R04144.
Step 3: 5'-Phosphoribosylglycinamide <=> 5'-Phosphoribosyl-N-formylglycinamide. Reaction R04325 or R06974.
Step 4: 5'-Phosphoribosyl-N-formylglycinamide <=> 2-(Formamido)-N1-(5'-phosphoribosyl)acetamidine. ATP + 5'-Phosphoribosyl-N-formylglycinamide + L-Glutamine + H2O <=> ADP + Orthophosphate + 2-(Formamido)-N1-(5'-phosphoribosyl)acetamidine + L-Glutamate (R04463, EC 6.3.5.3). Catalysed by phosphoribosylformylglycinamidine synthase subunit PurL: purL (N2597_10165).
Step 5: 2-(Formamido)-N1-(5'-phosphoribosyl)acetamidine <=> Aminoimidazole ribotide. ATP + 2-(Formamido)-N1-(5'-phosphoribosyl)acetamidine <=> ADP + Orthophosphate + Aminoimidazole ribotide (R04208, EC 6.3.3.1). Catalysed by phosphoribosylformylglycinamidine cyclo-ligase: purM (N2597_05830).
Step 6: Aminoimidazole ribotide <=> 5-Carboxyamino-1-(5-phospho-D-ribosyl)imidazole. Reaction R07404.
Step 7: 5-Carboxyamino-1-(5-phospho-D-ribosyl)imidazole <=> 1-(5-Phospho-D-ribosyl)-5-amino-4-imidazolecarboxylate. Reaction R07405.
Step 8: 1-(5-Phospho-D-ribosyl)-5-amino-4-imidazolecarboxylate <=> 1-(5'-Phosphoribosyl)-5-amino-4-(N-succinocarboxamide)-imidazole. Reaction R04591.
Step 9: 1-(5'-Phosphoribosyl)-5-amino-4-(N-succinocarboxamide)-imidazole <=> 1-(5'-Phosphoribosyl)-5-amino-4-imidazolecarboxamide. 1-(5'-Phosphoribosyl)-5-amino-4-(N-succinocarboxamide)-imidazole <=> Fumarate + 1-(5'-Phosphoribosyl)-5-amino-4-imidazolecarboxamide (R04559, EC 4.3.2.2). Catalysed by adenylosuccinate lyase: purB (N2597_10100).
Step 10: 1-(5'-Phosphoribosyl)-5-amino-4-imidazolecarboxamide <=> 1-(5'-Phosphoribosyl)-5-formamido-4-imidazolecarboxamide. 10-Formyltetrahydrofolate + 1-(5'-Phosphoribosyl)-5-amino-4-imidazolecarboxamide <=> Tetrahydrofolate + 1-(5'-Phosphoribosyl)-5-formamido-4-imidazolecarboxamide (R04560, EC 2.1.2.3). Catalysed by phosphoribosylaminoimidazolecarboxamide formyltransferase / IMP cyclohydrolase: purH (N2597_20075).
Step 11: 1-(5'-Phosphoribosyl)-5-formamido-4-imidazolecarboxamide <=> IMP. IMP + H2O <=> 1-(5'-Phosphoribosyl)-5-formamido-4-imidazolecarboxamide (R01127, EC 3.5.4.10). Catalysed by phosphoribosylaminoimidazolecarboxamide formyltransferase / IMP cyclohydrolase: purH.

Reaction sequence 2 (genes listed for only part of it)
Step 1: L-Aspartate <=> 4-Phospho-L-aspartate. Reaction R00480.
Step 2: 4-Phospho-L-aspartate <=> L-Aspartate 4-semialdehyde. L-Aspartate 4-semialdehyde + Orthophosphate + NADP+ <=> 4-Phospho-L-aspartate + NADPH + H+ (R02291, EC 1.2.1.11). Catalysed by aspartate-semialdehyde dehydrogenase: N2597_20035.
Step 3: L-Aspartate 4-semialdehyde <=> (2S,4S)-4-Hydroxy-2,3,4,5-tetrahydrodipicolinate. Reaction R10147.
Step 4: (2S,4S)-4-Hydroxy-2,3,4,5-tetrahydrodipicolinate <=> 2,3,4,5-Tetrahydrodipicolinate. 2,3,4,5-Tetrahydrodipicolinate + NAD+ + H2O <=> (2S,4S)-4-Hydroxy-2,3,4,5-tetrahydrodipicolinate + NADH + H+ (R04198, EC 1.17.1.8). Catalysed by 4-hydroxy-tetrahydrodipicolinate reductase: dapB (N2597_12015), dapB (N2597_21100). Alternatively: 2,3,4,5-Tetrahydrodipicolinate + NADP+ + H2O <=> (2S,4S)-4-Hydroxy-2,3,4,5-tetrahydrodipicolinate + NADPH + H+ (R04199, EC 1.17.1.8). Catalysed by 4-hydroxy-tetrahydrodipicolinate reductase: dapB.
Step 5: 2,3,4,5-Tetrahydrodipicolinate <=> N-Succinyl-2-L-amino-6-oxoheptanedioate. Succinyl-CoA + 2,3,4,5-Tetrahydrodipicolinate + H2O <=> CoA + N-Succinyl-2-L-amino-6-oxoheptanedioate (R04365, EC 2.3.1.117). Catalysed by 2,3,4,5-tetrahydropyridine-2,6-dicarboxylate N-succinyltransferase: dapD (N2597_00310).
Step 6: N-Succinyl-2-L-amino-6-oxoheptanedioate <=> N-Succinyl-LL-2,6-diaminoheptanedioate. N-Succinyl-LL-2,6-diaminoheptanedioate + 2-Oxoglutarate <=> N-Succinyl-2-L-amino-6-oxoheptanedioate + L-Glutamate (R04475, EC 2.6.1.17). Catalysed by acetylornithine/N-succinyldiaminopimelate aminotransferase: N2597_00810.
Step 7: N-Succinyl-LL-2,6-diaminoheptanedioate <=> LL-2,6-Diaminoheptanedioate. Reaction R02734.
Step 8: LL-2,6-Diaminoheptanedioate <=> meso-2,6-Diaminoheptanedioate (R02735, EC 5.1.1.7). Catalysed by diaminopimelate epimerase: dapF (N2597_19300).
Step 9: meso-2,6-Diaminoheptanedioate <=> L-Lysine. Reaction R00451.

Reaction sequence 3 (genes listed for only part of it)
Step 1: D-Glucose 1-phosphate <=> ADP-glucose. ATP + D-Glucose 1-phosphate <=> Diphosphate + ADP-glucose (R00948, EC 2.7.7.27). Catalysed by glucose-1-phosphate adenylyltransferase: glgC (N2597_17470).
Step 2: ADP-glucose <=> Amylose. ADP-glucose + Amylose <=> ADP + Amylose (R02421, EC 2.4.1.21). Catalysed by starch synthase: glgA (N2597_17475).
Step 3: Amylose <=> Starch. Reaction R02110.
Step 4: Starch <=> Maltodextrin. Reaction R11261.
Step 5: Maltodextrin <=> 1-alpha-D-[(1->4)-alpha-D-Glucosyl](n-1)-alpha-D-glucopyranoside (R01824, EC 5.4.99.15). Catalysed by (1->4)-alpha-D-glucan 1-alpha-D-glucosylmutase: treY (N2597_28560).
Step 6: 1-alpha-D-[(1->4)-alpha-D-Glucosyl](n-1)-alpha-D-glucopyranoside <=> alpha,alpha-Trehalose. 1-alpha-D-[(1->4)-alpha-D-Glucosyl](n-1)-alpha-D-glucopyranoside + H2O <=> alpha,alpha-Trehalose + Maltodextrin (R11256, EC 3.2.1.141). Catalysed by maltooligosyltrehalose trehalohydrolase: treZ (N2597_15530), treZ (N2597_28300).

Reaction sequence 4 (genes listed for only part of it)
Step 1: Oxaloacetate + Acetyl-CoA <=> Citrate. Reaction R00351.
Step 2: Citrate <=> Isocitrate. Reaction R01325 then R01900 or R01324.
Step 3: Isocitrate <=> 2-Oxoglutarate. Isocitrate + NADP+ <=> Oxalosuccinate + NADPH + H+ (R01899, EC 1.1.1.42). Catalysed by isocitrate dehydrogenase: N2597_10265. Then: Oxalosuccinate <=> 2-Oxoglutarate + CO2 (R00268, EC 1.1.1.42). Catalysed by isocitrate dehydrogenase: N2597_10265. Alternatively: Isocitrate + NADP+ <=> 2-Oxoglutarate + CO2 + NADPH + H+ (R00267, EC 1.1.1.42). Catalysed by isocitrate dehydrogenase: N2597_10265.

Reaction sequence 5
Step 1: Phosphatidylethanolamine <=> Phosphatidyl-N-methylethanolamine. S-Adenosyl-L-methionine + Phosphatidylethanolamine <=> S-Adenosyl-L-homocysteine + Phosphatidyl-N-methylethanolamine (R02056, EC 2.1.1.17). Catalysed by phosphatidylethanolamine/phosphatidyl-N-methylethanolamine N-methyltransferase: N2597_21800.
Step 2: Phosphatidyl-N-methylethanolamine <=> Phosphatidyl-N-dimethylethanolamine. S-Adenosyl-L-methionine + Phosphatidyl-N-methylethanolamine <=> S-Adenosyl-L-homocysteine + Phosphatidyl-N-dimethylethanolamine (R03424, EC 2.1.1.71). Catalysed by phosphatidylethanolamine/phosphatidyl-N-methylethanolamine N-methyltransferase: N2597_21800.
Step 3: Phosphatidyl-N-dimethylethanolamine <=> Phosphatidylcholine. S-Adenosyl-L-methionine + Phosphatidyl-N-dimethylethanolamine <=> S-Adenosyl-L-homocysteine + Phosphatidylcholine (R01320, EC 2.1.1.71). Catalysed by phosphatidylethanolamine/phosphatidyl-N-methylethanolamine N-methyltransferase: N2597_21800.

Reaction sequence 6 (genes listed for only part of it)
Step 1: D-Fructose 6-phosphate <=> D-Glucosamine 6-phosphate. Reaction R00768.
Step 2: D-Glucosamine 6-phosphate <=> alpha-D-Glucosamine 1-phosphate. Reaction R02060.
Step 3: alpha-D-Glucosamine 1-phosphate <=> N-Acetyl-alpha-D-glucosamine 1-phosphate. Acetyl-CoA + alpha-D-Glucosamine 1-phosphate <=> CoA + N-Acetyl-alpha-D-glucosamine 1-phosphate (R05332, EC 2.3.1.157). Catalysed by bifunctional UDP-N-acetylglucosamine pyrophosphorylase / glucosamine-1-phosphate N-acetyltransferase: glmU (N2597_09075).
Step 4: N-Acetyl-alpha-D-glucosamine 1-phosphate <=> UDP-N-acetyl-alpha-D-glucosamine. UTP + N-Acetyl-alpha-D-glucosamine 1-phosphate <=> Diphosphate + UDP-N-acetyl-alpha-D-glucosamine (R00416, EC 2.7.7.23). Catalysed by bifunctional UDP-N-acetylglucosamine pyrophosphorylase / glucosamine-1-phosphate N-acetyltransferase: glmU.
Step 5: UDP-N-acetyl-alpha-D-glucosamine <=> UDP-N-acetyl-3-(1-carboxyvinyl)-D-glucosamine. Phosphoenolpyruvate + UDP-N-acetyl-alpha-D-glucosamine <=> UDP-N-acetyl-3-(1-carboxyvinyl)-D-glucosamine + Orthophosphate (R00660, EC 2.5.1.7). Catalysed by UDP-N-acetylglucosamine 1-carboxyvinyltransferase: murA (N2597_01125).
Step 6: UDP-N-acetyl-3-(1-carboxyvinyl)-D-glucosamine <=> UDP-N-acetylmuramate. Reaction R03191 or R03192.

Reaction sequence 7
Step 1: L-Arginine <=> L-Ornithine. L-Arginine + H2O <=> L-Ornithine + Urea (R00551, EC 3.5.3.1). Catalysed by arginase: rocF (N2597_18740).
Step 2: L-Ornithine <=> Putrescine. L-Ornithine <=> Putrescine + CO2 (R00670, EC 4.1.1.17). Catalysed by ornithine decarboxylase: odc2 (N2597_17660).

Reaction sequence 8 (genes listed for only part of it)
Step 1: Nitrate <=> Nitrite. Reaction R00791 or R00794 or R00796 or R00798.
Step 2: Nitrite <=> Ammonia. Ammonia + 3 NAD+ + 2 H2O <=> Nitrite + 3 NADH + 3 H+ (R00787, EC 1.7.1.4). Catalysed by nitrite reductase [NAD(P)H] large subunit: nirB (N2597_07360). Alternatively: Ammonia + 3 NADP+ + 2 H2O <=> Nitrite + 3 NADPH + 3 H+ (R00789, EC 1.7.1.4). Catalysed by nitrite reductase [NAD(P)H] large subunit: nirB.

Reaction sequence 9
Step 1: L-Proline <=> (S)-1-Pyrroline-5-carboxylate. L-Proline + Quinone <=> (S)-1-Pyrroline-5-carboxylate + Hydroquinone (R01253, EC 1.5.5.2). Catalysed by RHH-type transcriptional regulator, proline utilization regulon repressor / proline dehydrogenase / delta 1-pyrroline-5-carboxylate dehydrogenase: putA (N2597_27750).
Step 2: (S)-1-Pyrroline-5-carboxylate <=> L-Glutamate 5-semialdehyde. L-Glutamate 5-semialdehyde <=> (S)-1-Pyrroline-5-carboxylate + H2O (R03314). Non-enzymatic.
Step 3: L-Glutamate 5-semialdehyde <=> L-Glutamate. L-Glutamate 5-semialdehyde + NADP+ + H2O <=> L-Glutamate + NADPH + H+ (R13148, EC 1.2.1.88). Catalysed by RHH-type transcriptional regulator, proline utilization regulon repressor / proline dehydrogenase / delta 1-pyrroline-5-carboxylate dehydrogenase: putA.

Reaction sequence 10
Step 1: Benzoate <=> (1R,6S)-1,6-Dihydroxycyclohexa-2,4-diene-1-carboxylate. Benzoate + NADH + H+ + Oxygen <=> (1R,6S)-1,6-Dihydroxycyclohexa-2,4-diene-1-carboxylate + NAD+ (R05621, EC 1.14.12.10). Catalysed by benzoate/toluate 1,2-dioxygenase subunit beta: benB (N2597_02945).
Step 2: (1R,6S)-1,6-Dihydroxycyclohexa-2,4-diene-1-carboxylate <=> Catechol. (1R,6S)-1,6-Dihydroxycyclohexa-2,4-diene-1-carboxylate + NAD+ <=> Catechol + NADH + CO2 + H+ (R00813, EC 1.3.1.25). Catalysed by dihydroxycyclohexadiene carboxylate dehydrogenase: benD (N2597_02935).
Step 3: New starting compound: Toluate <=> cis-1,2-Dihydroxy-4-methylcyclohexa-3,5-diene-1-carboxylate. Toluate + Oxygen + NADH + H+ <=> cis-1,2-Dihydroxy-4-methylcyclohexa-3,5-diene-1-carboxylate + NAD+ (R05290, EC 1.14.12.-). Catalysed by benzoate/toluate 1,2-dioxygenase subunit beta: benB.
Step 4: cis-1,2-Dihydroxy-4-methylcyclohexa-3,5-diene-1-carboxylate <=> 4-Methylcatechol. cis-1,2-Dihydroxy-4-methylcyclohexa-3,5-diene-1-carboxylate + NAD+ <=> 4-Methylcatechol + CO2 + NADH + H+ (R05292, EC 1.3.1.67). Catalysed by dihydroxycyclohexadiene carboxylate dehydrogenase: benD.
Step 5: New starting compound: o-Toluate <=> 1,2-Dihydroxy-6-methylcyclohexa-3,5-dienecarboxylate. o-Toluate + Oxygen + NADH + H+ <=> 1,2-Dihydroxy-6-methylcyclohexa-3,5-dienecarboxylate + NAD+ (R05428, EC 1.14.12.-). Catalysed by benzoate/toluate 1,2-dioxygenase subunit beta: benB.
Step 6: 1,2-Dihydroxy-6-methylcyclohexa-3,5-dienecarboxylate <=> 2,3-Dihydroxytoluene. 1,2-Dihydroxy-6-methylcyclohexa-3,5-dienecarboxylate + NAD+ <=> 2,3-Dihydroxytoluene + NADH + CO2 + H+ (R05314, EC 1.3.1.68). Catalysed by dihydroxycyclohexadiene carboxylate dehydrogenase: benD.
Step 7: New starting compound: m-Methylbenzoate <=> 1,6-Dihydroxy-5-methylcyclohexa-2,4-dienecarboxylate. m-Methylbenzoate + NADH + Oxygen + H+ <=> 1,6-Dihydroxy-5-methylcyclohexa-2,4-dienecarboxylate + NAD+ (R05665, EC 1.14.12.-). Catalysed by benzoate/toluate 1,2-dioxygenase subunit beta: benB.
Step 8: 1,6-Dihydroxy-5-methylcyclohexa-2,4-dienecarboxylate <=> 2,3-Dihydroxytoluene. 1,6-Dihydroxy-5-methylcyclohexa-2,4-dienecarboxylate + NAD+ <=> 2,3-Dihydroxytoluene + CO2 + NADH + H+ (R05309, EC 1.3.1.-). Catalysed by dihydroxycyclohexadiene carboxylate dehydrogenase: benD.

Reaction sequence 11 (genes listed for only part of it)
Step 1: UDP-N-acetyl-alpha-D-glucosamine <=> UDP-3-O-(3-hydroxytetradecanoyl)-N-acetylglucosamine. (3R)-3-Hydroxytetradecanoyl-[acyl-carrier protein] + UDP-N-acetyl-alpha-D-glucosamine <=> Acyl-carrier protein + UDP-3-O-(3-hydroxytetradecanoyl)-N-acetylglucosamine (R04567, EC 2.3.1.129). Catalysed by UDP-N-acetylglucosamine acyltransferase: lpxA (N2597_08500).
Step 2: UDP-3-O-(3-hydroxytetradecanoyl)-N-acetylglucosamine <=> UDP-3-O-(3-hydroxytetradecanoyl)-D-glucosamine. UDP-3-O-(3-hydroxytetradecanoyl)-N-acetylglucosamine + H2O <=> UDP-3-O-(3-hydroxytetradecanoyl)-D-glucosamine + Acetate (R04587, EC 3.5.1.108). Catalysed by UDP-3-O-[3-hydroxymyristoyl] N-acetylglucosamine deacetylase: lpxC (N2597_13340).
Step 3: UDP-3-O-(3-hydroxytetradecanoyl)-D-glucosamine <=> UDP-2,3-bis(3-hydroxytetradecanoyl)glucosamine. Reaction R04550.
Step 4: UDP-2,3-bis(3-hydroxytetradecanoyl)glucosamine <=> Lipid X. Reaction R04549.
Step 5: UDP-2,3-bis(3-hydroxytetradecanoyl)glucosamine + Lipid X <=> Lipid A disaccharide. UDP-2,3-bis(3-hydroxytetradecanoyl)glucosamine + Lipid X <=> UDP + Lipid A disaccharide (R04606, EC 2.4.1.182). Catalysed by lipid-A-disaccharide synthase: lpxB (N2597_08510).
Step 6: Lipid A disaccharide <=> 2,3,2'3'-Tetrakis(3-hydroxytetradecanoyl)-D-glucosaminyl-1,6-beta-D-glucosamine 1,4'-bisphosphate. ATP + Lipid A disaccharide <=> ADP + 2,3,2'3'-Tetrakis(3-hydroxytetradecanoyl)-D-glucosaminyl-1,6-beta-D-glucosamine 1,4'-bisphosphate (R04657, EC 2.7.1.130). Catalysed by tetraacyldisaccharide 4'-kinase: lpxK (N2597_02320).
Step 7: 2,3,2'3'-Tetrakis(3-hydroxytetradecanoyl)-D-glucosaminyl-1,6-beta-D-glucosamine 1,4'-bisphosphate <=> 3-Deoxy-D-manno-octulosonyl-lipid IV(A). 2,3,2'3'-Tetrakis(3-hydroxytetradecanoyl)-D-glucosaminyl-1,6-beta-D-glucosamine 1,4'-bisphosphate + CMP-3-deoxy-D-manno-octulosonate <=> 3-Deoxy-D-manno-octulosonyl-lipid IV(A) + CMP (R04658, EC 2.4.99.12). Catalysed by 3-deoxy-D-manno-octulosonic-acid transferase: waaA (N2597_02310).
Step 8: 3-Deoxy-D-manno-octulosonyl-lipid IV(A) <=> KDO2-lipid IVA. 3-Deoxy-D-manno-octulosonyl-lipid IV(A) + CMP-3-deoxy-D-manno-octulosonate <=> KDO2-lipid IVA + CMP (R05074, EC 2.4.99.13). Catalysed by 3-deoxy-D-manno-octulosonic-acid transferase: waaA.
Step 9: KDO2-lipid IVA <=> Lauroyl-KDO2-lipid IV(A). Reaction R05146.
Step 10: Lauroyl-KDO2-lipid IV(A) <=> KDO2-lipid A. Reaction R05075.

Reaction sequence 12 (genes listed for only part of it)
Step 1: Acetyl-CoA + Oxaloacetate <=> Citrate. Reaction R00351.
Step 2: Citrate <=> Isocitrate. Reaction R01325 then R01900 or R01324.
Step 3: Isocitrate <=> 2-Oxoglutarate. Reaction R01899 (N2597_10265), as in step 3 of reaction sequence 4. Then: Reaction R00268 (N2597_10265), as in step 3 of reaction sequence 4. Alternatively: Reaction R00267 (N2597_10265), as in step 3 of reaction sequence 4.
Step 4: 2-Oxoglutarate + Enzyme N6-(lipoyl)lysine => [Dihydrolipoyllysine-residue succinyltransferase] S-succinyldihydrolipoyllysine. 2-Oxoglutarate + Thiamin diphosphate <=> 3-Carboxy-1-hydroxypropyl-ThPP + CO2 (R00621, EC 1.2.4.2). Catalysed by 2-oxoglutarate dehydrogenase E1 component: N2597_18935. Then: 3-Carboxy-1-hydroxypropyl-ThPP + Enzyme N6-(lipoyl)lysine <=> [Dihydrolipoyllysine-residue succinyltransferase] S-succinyldihydrolipoyllysine + Thiamin diphosphate (R03316, EC 1.2.4.2). Catalysed by 2-oxoglutarate dehydrogenase E1 component: N2597_18935. Alternatively: 2-Oxoglutarate + Enzyme N6-(lipoyl)lysine <=> [Dihydrolipoyllysine-residue succinyltransferase] S-succinyldihydrolipoyllysine + CO2 (R01700, EC 1.2.4.2). Catalysed by 2-oxoglutarate dehydrogenase E1 component: N2597_18935.
Step 5: [Dihydrolipoyllysine-residue succinyltransferase] S-succinyldihydrolipoyllysine => Succinyl-CoA + Enzyme N6-(dihydrolipoyl)lysine. Succinyl-CoA + Enzyme N6-(dihydrolipoyl)lysine <=> CoA + [Dihydrolipoyllysine-residue succinyltransferase] S-succinyldihydrolipoyllysine (R02570, EC 2.3.1.61). Catalysed by 2-oxoglutarate dehydrogenase E2 component (dihydrolipoamide succinyltransferase): odhB (N2597_18925).
Step 6: Enzyme N6-(dihydrolipoyl)lysine <=> Enzyme N6-(lipoyl)lysine. Enzyme N6-(dihydrolipoyl)lysine + NAD+ <=> Enzyme N6-(lipoyl)lysine + NADH + H+ (R07618, EC 1.8.1.4). Catalysed by dihydrolipoyl dehydrogenase: lpdA (N2597_08575), lpdA (N2597_18900), lpdA (N2597_22415), lpdA (N2597_22650).
Step 7: Succinyl-CoA <=> Succinate. ATP + Succinate + CoA <=> ADP + Orthophosphate + Succinyl-CoA (R00405, EC 6.2.1.5). Catalysed by succinyl-CoA synthetase alpha subunit: sucD (N2597_18940); succinyl-CoA synthetase beta subunit: sucC (N2597_18945).
Step 8: Succinate <=> Fumarate. Reaction R02164.
Step 9: Fumarate <=> (S)-Malate. (S)-Malate <=> Fumarate + H2O (R01082, EC 4.2.1.2). Catalysed by fumarate hydratase, class II: fumC (N2597_10555).
Step 10: (S)-Malate <=> Oxaloacetate. Reaction R00342 or R00361.

Reaction sequence 13 (genes listed for only part of it)
Step 1: L-Glutamate <=> L-Glutamyl-tRNA(Glu). tRNA(Glu) + L-Glutamate + ATP <=> L-Glutamyl-tRNA(Glu) + Diphosphate + AMP (R05578, EC 6.1.1.17). Catalysed by glutamyl-tRNA synthetase: gltX (N2597_17805).
Step 2: L-Glutamyl-tRNA(Glu) <=> (S)-4-Amino-5-oxopentanoate. Reaction R04109.
Step 3: (S)-4-Amino-5-oxopentanoate <=> 5-Aminolevulinate. Reaction R02272.
Step 4: 5-Aminolevulinate <=> Porphobilinogen. 2 5-Aminolevulinate <=> Porphobilinogen + 2 H2O (R00036, EC 4.2.1.24). Catalysed by porphobilinogen synthase: hemB (N2597_05920).
Step 5: Porphobilinogen <=> Hydroxymethylbilane. 4 Porphobilinogen + H2O <=> Hydroxymethylbilane + 4 Ammonia (R00084, EC 2.5.1.61). Catalysed by hydroxymethylbilane synthase: hemC (N2597_19020).
Step 6: Hydroxymethylbilane <=> Uroporphyrinogen III. Reaction R03165.
Step 7: Uroporphyrinogen III <=> Coproporphyrinogen III. Uroporphyrinogen III <=> Coproporphyrinogen III + 4 CO2 (R03197, EC 4.1.1.37). Catalysed by uroporphyrinogen decarboxylase: hemE (N2597_20175).
Step 8: Coproporphyrinogen III <=> Protoporphyrinogen IX. Coproporphyrinogen III + Oxygen <=> Protoporphyrinogen IX + 2 CO2 + 2 H2O (R03220, EC 1.3.3.3). Catalysed by coproporphyrinogen III oxidase: hemF (N2597_14340). Alternatively: Coproporphyrinogen III + 2 S-Adenosyl-L-methionine <=> Protoporphyrinogen IX + 2 CO2 + 2 L-Methionine + 2 5'-Deoxyadenosine (R06895, EC 1.3.98.3). Catalysed by oxygen-independent coproporphyrinogen III oxidase: hemN (N2597_32235), hemN (N2597_32425).
Step 9: Protoporphyrinogen IX <=> Protoporphyrin. Reaction R03222 or R09489 or R12605.
Step 10: Protoporphyrin <=> Heme. Reaction R00310.

Reaction sequence 14 (genes listed for only part of it)
Step 1: L-Glutamyl-tRNA(Glu) <=> (S)-4-Amino-5-oxopentanoate. Reaction R04109.
Step 2: (S)-4-Amino-5-oxopentanoate <=> 5-Aminolevulinate. Reaction R02272.
Step 3: 5-Aminolevulinate <=> Porphobilinogen. Reaction R00036 (hemB), as in step 4 of reaction sequence 13.
Step 4: Porphobilinogen <=> Hydroxymethylbilane. Reaction R00084 (hemC), as in step 5 of reaction sequence 13.
Step 5: Hydroxymethylbilane <=> Uroporphyrinogen III. Reaction R03165.
Step 6: Uroporphyrinogen III <=> Precorrin 2. 2 S-Adenosyl-L-methionine + Uroporphyrinogen III <=> 2 S-Adenosyl-L-homocysteine + Precorrin 2 (R03194, EC 2.1.1.107). Catalysed by uroporphyrin-III C-methyltransferase / precorrin-2 dehydrogenase / sirohydrochlorin ferrochelatase: cysG (N2597_08710).
Step 7: Precorrin 2 <=> Sirohydrochlorin. Precorrin 2 + NAD+ <=> Sirohydrochlorin + NADH + H+ (R03947, EC 1.3.1.76). Catalysed by uroporphyrin-III C-methyltransferase / precorrin-2 dehydrogenase / sirohydrochlorin ferrochelatase: cysG.
Step 8: Sirohydrochlorin <=> Siroheme. Siroheme + 2 H+ <=> Fe2+ + Sirohydrochlorin (R02864, EC 4.99.1.4). Catalysed by uroporphyrin-III C-methyltransferase / precorrin-2 dehydrogenase / sirohydrochlorin ferrochelatase: cysG.

Reaction sequence 15 (genes listed for only part of it)
Step 1: Glycerone phosphate <=> D-Glyceraldehyde 3-phosphate. D-Glyceraldehyde 3-phosphate <=> Glycerone phosphate (R01015, EC 5.3.1.1). Catalysed by triosephosphate isomerase (TIM): tpiA (N2597_09570).
Step 2: D-Glyceraldehyde 3-phosphate <=> 3-Phospho-D-glyceroyl phosphate. D-Glyceraldehyde 3-phosphate + Orthophosphate + NAD+ <=> 3-Phospho-D-glyceroyl phosphate + NADH + H+ (R01061, EC 1.2.1.12). Catalysed by glyceraldehyde 3-phosphate dehydrogenase (phosphorylating): gap (N2597_16840).
Step 3: 3-Phospho-D-glyceroyl phosphate <=> 3-Phospho-D-glycerate. Reaction R01512.
Step 4: 3-Phospho-D-glycerate <=> 2-Phospho-D-glycerate. 2-Phospho-D-glycerate <=> 3-Phospho-D-glycerate (R01518, EC 5.4.2.11). Catalysed by 2,3-bisphosphoglycerate-dependent phosphoglycerate mutase: N2597_21095.
Step 5: 2-Phospho-D-glycerate <=> Phosphoenolpyruvate. Reaction R00658.
Step 6: Phosphoenolpyruvate <=> Pyruvate. ATP + Pyruvate <=> ADP + Phosphoenolpyruvate (R00200, EC 2.7.1.40). Catalysed by pyruvate kinase: pyk (N2597_17145).

Reaction sequence 16 (genes listed for only part of it)
Step 1: beta-D-Glucose 6-phosphate <=> D-Glucono-1,5-lactone 6-phosphate. beta-D-Glucose 6-phosphate + NADP+ <=> D-Glucono-1,5-lactone 6-phosphate + NADPH + H+ (R02736, EC 1.1.1.363, 1.1.1.49). Catalysed by glucose-6-phosphate 1-dehydrogenase: zwf (N2597_01695), zwf (N2597_04425). Alternatively: beta-D-Glucose 6-phosphate + NAD+ <=> D-Glucono-1,5-lactone 6-phosphate + NADH + H+ (R10907, EC 1.1.1.363). Catalysed by glucose-6-phosphate 1-dehydrogenase: zwf.
Step 2: D-Glucono-1,5-lactone 6-phosphate <=> 6-Phospho-D-gluconate. Reaction R02035.
Step 3: 6-Phospho-D-gluconate <=> D-Ribulose 5-phosphate. 6-Phospho-D-gluconate + NADP+ <=> D-Ribulose 5-phosphate + CO2 + NADPH + H+ (R01528, EC 1.1.1.44). Catalysed by 6-phosphogluconate dehydrogenase: gndA (N2597_10995), gnd (N2597_16795). Alternatively: 6-Phospho-D-gluconate + NAD+ <=> D-Ribulose 5-phosphate + CO2 + NADH + H+ (R10221, EC 1.1.1.343). Catalysed by 6-phosphogluconate dehydrogenase: gndA, gnd.

Reaction sequence 17 (genes listed for only part of it)
Step 1: GTP <=> (8S)-3',8-Cyclo-7,8-dihydroguanosine 5'-triphosphate. GTP + S-Adenosyl-L-methionine + Reduced acceptor <=> (8S)-3',8-Cyclo-7,8-dihydroguanosine 5'-triphosphate + 5'-Deoxyadenosine + L-Methionine + Acceptor (R09394, EC 4.1.99.22). Catalysed by GTP 3',8-cyclase: moaA (N2597_10610).
Step 2: (8S)-3',8-Cyclo-7,8-dihydroguanosine 5'-triphosphate <=> Precursor Z. (8S)-3',8-Cyclo-7,8-dihydroguanosine 5'-triphosphate + H2O <=> Precursor Z + Diphosphate (R11372, EC 4.6.1.17). Catalysed by cyclic pyranopterin monophosphate synthase: moaC (N2597_09515).
Step 3: Precursor Z <=> Molybdopterin. Precursor Z + 2 Thiocarboxy-[sulfur-carrier protein] <=> Molybdopterin + 2 Sulfur-carrier protein (R09395, EC 2.8.1.12). Catalysed by molybdopterin synthase catalytic subunit: N2597_05770.
Step 4: Molybdopterin <=> Adenylated molybdopterin. ATP + Molybdopterin <=> Diphosphate + Adenylated molybdopterin (R09726, EC 2.7.7.75). Catalysed by molybdopterin adenylyltransferase: moaB (N2597_02460).
Step 5: Adenylated molybdopterin <=> Molybdoenzyme molybdenum cofactor. Reaction R09735.

Reaction sequence 18 (genes listed for only part of it)
Step 1: L-Glutamate <=> N-Acetyl-L-glutamate. Reaction R00259.
Step 2: N-Acetyl-L-glutamate <=> N-Acetyl-L-glutamate 5-phosphate. ATP + N-Acetyl-L-glutamate <=> ADP + N-Acetyl-L-glutamate 5-phosphate (R02649, EC 2.7.2.8). Catalysed by acetylglutamate kinase: argB (N2597_00350).
Step 3: N-Acetyl-L-glutamate 5-phosphate <=> N-Acetyl-L-glutamate 5-semialdehyde. N-Acetyl-L-glutamate 5-semialdehyde + Orthophosphate + NADP+ <=> N-Acetyl-L-glutamate 5-phosphate + NADPH + H+ (R03443, EC 1.2.1.38). Catalysed by N-acetyl-gamma-glutamyl-phosphate reductase: argC (N2597_06225).
Step 4: N-Acetyl-L-glutamate 5-semialdehyde <=> N-Acetylornithine. N-Acetylornithine + 2-Oxoglutarate <=> N-Acetyl-L-glutamate 5-semialdehyde + L-Glutamate (R02283, EC 2.6.1.11). Catalysed by acetylornithine/N-succinyldiaminopimelate aminotransferase: N2597_00810.
Step 5: N-Acetylornithine <=> L-Ornithine. Reaction R00669 or R02282.

Reaction sequence 19 (genes listed for only part of it)
Step 1: Ammonia <=> Carbamoyl phosphate. Reaction R00149.
Step 2: Carbamoyl phosphate + L-Ornithine <=> L-Citrulline. Carbamoyl phosphate + L-Ornithine <=> Orthophosphate + L-Citrulline (R01398, EC 2.1.3.3). Catalysed by ornithine carbamoyltransferase: argF (N2597_00815).
Step 3: L-Citrulline + L-Aspartate <=> N-(L-Arginino)succinate. Reaction R01954.
Step 4: N-(L-Arginino)succinate <=> L-Arginine + Fumarate. N-(L-Arginino)succinate <=> Fumarate + L-Arginine (R01086, EC 4.3.2.1). Catalysed by argininosuccinate lyase: argH (N2597_18420).
Step 5: L-Arginine <=> L-Ornithine + Urea. Reaction R00551 (rocF), as in step 1 of reaction sequence 7.

Reaction sequence 20 (genes listed for only part of it)
Step 1: beta-D-Glucose 6-phosphate <=> D-Glucono-1,5-lactone 6-phosphate. Reaction R02736 (zwf), as in step 1 of reaction sequence 16.
Step 2: D-Glucono-1,5-lactone 6-phosphate <=> 6-Phospho-D-gluconate. Reaction R02035.
Step 3: 6-Phospho-D-gluconate <=> 2-Dehydro-3-deoxy-6-phospho-D-gluconate. 6-Phospho-D-gluconate <=> 2-Dehydro-3-deoxy-6-phospho-D-gluconate + H2O (R02036, EC 4.2.1.12). Catalysed by phosphogluconate dehydratase: edd (N2597_01685).
Step 4: 2-Dehydro-3-deoxy-6-phospho-D-gluconate <=> D-Glyceraldehyde 3-phosphate + Pyruvate (R05605, EC 4.1.2.14). Catalysed by 2-dehydro-3-deoxyphosphogluconate aldolase / (4S)-4-hydroxy-2-oxoglutarate aldolase: N2597_17695.

Reaction sequence 21 (genes listed for only part of it)
Step 1: Glycine + Lipoylprotein <=> [Protein]-S8-aminomethyldihydrolipoyllysine + CO2. Reaction R03425.
Step 2: [Protein]-S8-aminomethyldihydrolipoyllysine + Tetrahydrofolate <=> Dihydrolipoylprotein + 5,10-Methylenetetrahydrofolate + Ammonia (R04125, EC 2.1.2.10). Catalysed by glycine cleavage system T protein (aminomethyltransferase): gcvT (N2597_09945).
Step 3: Dihydrolipoylprotein <=> Lipoylprotein. Dihydrolipoylprotein + NAD+ <=> Lipoylprotein + NADH + H+ (R03815, EC 1.8.1.4). Catalysed by dihydrolipoyl dehydrogenase: lpdA.
Step 4: From the substrate of step 2: Glycine + Tetrahydrofolate <=> Ammonia + 5,10-Methylenetetrahydrofolate. Glycine + Tetrahydrofolate + NAD+ <=> 5,10-Methylenetetrahydrofolate + Ammonia + CO2 + NADH + H+ (R01221, EC 1.4.1.27). Catalysed by dihydrolipoyl dehydrogenase: lpdA; glycine cleavage system T protein (aminomethyltransferase): gcvT.

Reaction sequence 22 (genes listed for only part of it)
Step 1: Catechol <=> cis,cis-Muconate. Catechol + Oxygen <=> cis,cis-Muconate (R00817, EC 1.13.11.1). Catalysed by catechol 1,2-dioxygenase: catA (N2597_02955).
Step 2: cis,cis-Muconate <=> (S)-5-Oxo-2,5-dihydrofuran-2-acetate. Reaction R06989.
Step 3: (S)-5-Oxo-2,5-dihydrofuran-2-acetate <=> 2-Oxo-2,3-dihydrofuran-5-acetate (R06990, EC 5.3.3.4). Catalysed by muconolactone D-isomerase: catC (N2597_02960).
Step 4: 2-Oxo-2,3-dihydrofuran-5-acetate <=> 3-Oxoadipate. 2-Oxo-2,3-dihydrofuran-5-acetate + H2O <=> 3-Oxoadipate (R02991, EC 3.1.1.24). Catalysed by 3-oxoadipate enol-lactonase: pcaD (N2597_28835).

Reaction sequence 23 (genes listed for only part of it)
Step 1: 3-Phospho-D-glycerate <=> 3-Phosphonooxypyruvate. Reaction R01513.

This pathway is Metabolic pathways - Rhizobium sophoriradicis CC511.
KEGG pathway rsop01100
Class: Pathway map
